# 2-Oxocarboxylic acid metabolism - Aliivibrio fischeri ES114
KEGG pathway vfi01210
Organism: Aliivibrio fischeri ES114 (Prokaryotes > Bacteria > other Gammaproteobacteria > Aliivibrio)
Derived from the reference map by orthology, which does not show that the pathway is active here.
Class: Pathway map

2-Oxocarboxylic acids, also called 2-oxo acids and alpha-keto acids, are the most elementary set of metabolites that includes pyruvate (2-oxopropanoate), 2-oxobutanoate, oxaloacetate (2-oxosuccinate) and 2-oxoglutarate. This diagram illustrates the architecture of chain extension and modification reaction modules for 2-oxocarboxylic acids. The chain extension module RM001 is a tricarboxylic pathway where acetyl-CoA derived carbon is used to extend the chain length by one. The chain modification modules RM002 (including RM032) and RM033, together with a reductive amination step (RC00006 or RC00036), generate basic and branched-chain amino acids, respectively. The modification module RM030 is used in the biosynthesis of glucosinolates, a class of plant secondary metabolites, for conversion to oxime followed by addition of thio-glucose moiety. Furthermore, the chain extension from 2-oxoadipate to 2-oxosuberate is followed by coenzyme B biosynthesis in methonogenic archaea.

Valine/isoleucine biosynthesis, pyruvate => valine / 2-oxobutanoate => isoleucine (module M00019, complete in this genome):
1) Pyruvate => (S)-2-Acetolactate. (S)-2-Acetolactate + CO2 <=> 2 Pyruvate (R00226, EC 2.2.1.6). Catalysed by acetolactate synthase I/II/III large subunit: VF_0185, ilvI (VF_2263), ilvB (VF_2556); acetolactate synthase I/III small subunit: ilvH (VF_2262); acetolactate synthase II small subunit: ilvM (VF_2557).
2) (S)-2-Acetolactate <=> 3-Hydroxy-3-methyl-2-oxobutanoic acid (R05071, EC 1.1.1.86). Catalysed by ketol-acid reductoisomerase: ilvC (VF_2528).
3) 3-Hydroxy-3-methyl-2-oxobutanoic acid => (R)-2,3-Dihydroxy-3-methylbutanoate. (R)-2,3-Dihydroxy-3-methylbutanoate + NADP+ <=> 3-Hydroxy-3-methyl-2-oxobutanoic acid + NADPH + H+ (R04440, EC 1.1.1.86). Catalysed by ketol-acid reductoisomerase: ilvC.
  Alternative to steps 2-3: (S)-2-Acetolactate => (R)-2,3-Dihydroxy-3-methylbutanoate. (R)-2,3-Dihydroxy-3-methylbutanoate + NADP+ <=> (S)-2-Acetolactate + NADPH + H+ (R04439, EC 1.1.1.86). Catalysed by ketol-acid reductoisomerase: ilvC.
4) (R)-2,3-Dihydroxy-3-methylbutanoate => 3-Methyl-2-oxobutanoic acid. (R)-2,3-Dihydroxy-3-methylbutanoate <=> 3-Methyl-2-oxobutanoic acid + H2O (R04441, EC 4.2.1.9). Catalysed by dihydroxy-acid dehydratase: ilvD (VF_2559).
5) 3-Methyl-2-oxobutanoic acid <=> L-Valine. L-Valine + 2-Oxoglutarate <=> 3-Methyl-2-oxobutanoic acid + L-Glutamate (R01214, EC 2.6.1.42). Catalysed by branched-chain amino acid aminotransferase: ilvE (VF_2558).
6) New starting compound: 2-Oxobutanoate => (S)-2-Aceto-2-hydroxybutanoate. Pyruvate + 2-Oxobutanoate <=> (S)-2-Aceto-2-hydroxybutanoate + CO2 (R08648, EC 2.2.1.6). Catalysed by acetolactate synthase I/II/III large subunit: VF_0185, ilvI, ilvB; acetolactate synthase I/III small subunit: ilvH; acetolactate synthase II small subunit: ilvM.
7) (S)-2-Aceto-2-hydroxybutanoate <=> (R)-3-Hydroxy-3-methyl-2-oxopentanoate (R05069, EC 1.1.1.86). Catalysed by ketol-acid reductoisomerase: ilvC.
8) (R)-3-Hydroxy-3-methyl-2-oxopentanoate => (R)-2,3-Dihydroxy-3-methylpentanoate. (R)-2,3-Dihydroxy-3-methylpentanoate + NADP+ <=> (R)-3-Hydroxy-3-methyl-2-oxopentanoate + NADPH + H+ (R05068, EC 1.1.1.86). Catalysed by ketol-acid reductoisomerase: ilvC.
9) (R)-2,3-Dihydroxy-3-methylpentanoate => (S)-3-Methyl-2-oxopentanoic acid. (R)-2,3-Dihydroxy-3-methylpentanoate <=> (S)-3-Methyl-2-oxopentanoic acid + H2O (R05070, EC 4.2.1.9). Catalysed by dihydroxy-acid dehydratase: ilvD.
10) (S)-3-Methyl-2-oxopentanoic acid <=> L-Isoleucine. L-Isoleucine + 2-Oxoglutarate <=> (S)-3-Methyl-2-oxopentanoic acid + L-Glutamate (R02199, EC 2.6.1.42). Catalysed by branched-chain amino acid aminotransferase: ilvE.

Citrate cycle, first carbon oxidation, oxaloacetate => 2-oxoglutarate (module M00010, complete in this genome):
1) Oxaloacetate + Acetyl-CoA => Citrate. Citrate + CoA <=> Acetyl-CoA + H2O + Oxaloacetate (R00351, EC 2.3.3.1). Catalysed by citrate synthase: gltA (VF_0818).
2) Citrate => Isocitrate. Citrate <=> cis-Aconitate + H2O (R01325, EC 4.2.1.3). Catalysed by aconitate hydratase 2 / 2-methylisocitrate dehydratase: acnB (VF_2158). Then: Isocitrate <=> cis-Aconitate + H2O (R01900, EC 4.2.1.3). Catalysed by aconitate hydratase 2 / 2-methylisocitrate dehydratase: acnB. Alternatively: Citrate <=> Isocitrate (R01324, EC 4.2.1.3). Catalysed by aconitate hydratase 2 / 2-methylisocitrate dehydratase: acnB.
3) Isocitrate => 2-Oxoglutarate. Isocitrate + NADP+ <=> Oxalosuccinate + NADPH + H+ (R01899, EC 1.1.1.42). Catalysed by isocitrate dehydrogenase: VF_1775. Then: Oxalosuccinate <=> 2-Oxoglutarate + CO2 (R00268, EC 1.1.1.42). Catalysed by isocitrate dehydrogenase: VF_1775. Alternatively: Isocitrate + NADP+ <=> 2-Oxoglutarate + CO2 + NADPH + H+ (R00267, EC 1.1.1.42). Catalysed by isocitrate dehydrogenase: VF_1775.

Ornithine biosynthesis, glutamate => ornithine (module M00028, complete in this genome):
1) L-Glutamate => N-Acetyl-L-glutamate. Acetyl-CoA + L-Glutamate <=> CoA + N-Acetyl-L-glutamate (R00259, EC 2.3.1.1). Catalysed by argininosuccinate lyase / amino-acid N-acetyltransferase: argH (VF_2303); amino-acid N-acetyltransferase: argA (VF_0585).
2) N-Acetyl-L-glutamate => N-Acetyl-L-glutamate 5-phosphate. ATP + N-Acetyl-L-glutamate <=> ADP + N-Acetyl-L-glutamate 5-phosphate (R02649, EC 2.7.2.8). Catalysed by acetylglutamate kinase: argB (VF_2305).
3) N-Acetyl-L-glutamate 5-phosphate => N-Acetyl-L-glutamate 5-semialdehyde. N-Acetyl-L-glutamate 5-semialdehyde + Orthophosphate + NADP+ <=> N-Acetyl-L-glutamate 5-phosphate + NADPH + H+ (R03443, EC 1.2.1.38). Catalysed by N-acetyl-gamma-glutamyl-phosphate reductase: argC (VF_2306).
4) N-Acetyl-L-glutamate 5-semialdehyde => N-Acetylornithine. N-Acetylornithine + 2-Oxoglutarate <=> N-Acetyl-L-glutamate 5-semialdehyde + L-Glutamate (R02283, EC 2.6.1.11). Catalysed by acetylornithine/N-succinyldiaminopimelate aminotransferase: argD (VF_2284).
5) N-Acetylornithine => L-Ornithine. N-Acetylornithine + H2O <=> Acetate + L-Ornithine (R00669, EC 3.5.1.16). Catalysed by acetylornithine deacetylase: argE (VF_2307).

Leucine biosynthesis, 2-oxoisovalerate => 2-oxoisocaproate (module M00432, complete in this genome):
1) 3-Methyl-2-oxobutanoic acid + Acetyl-CoA => alpha-Isopropylmalate. alpha-Isopropylmalate + CoA <=> Acetyl-CoA + 3-Methyl-2-oxobutanoic acid + H2O (R01213, EC 2.3.3.13). Catalysed by 2-isopropylmalate synthase: leuA (VF_0295).
2) alpha-Isopropylmalate => (2R,3S)-3-Isopropylmalate. alpha-Isopropylmalate <=> 2-Isopropylmaleate + H2O (R03968, EC 4.2.1.33). Catalysed by 3-isopropylmalate/(R)-2-methylmalate dehydratase large subunit: leuC (VF_0293); 3-isopropylmalate/(R)-2-methylmalate dehydratase small subunit: leuD (VF_0292). Then: (2R,3S)-3-Isopropylmalate <=> 2-Isopropylmaleate + H2O (R04001, EC 4.2.1.33). Catalysed by 3-isopropylmalate/(R)-2-methylmalate dehydratase large subunit: leuC; 3-isopropylmalate/(R)-2-methylmalate dehydratase small subunit: leuD.
3) (2R,3S)-3-Isopropylmalate => 4-Methyl-2-oxopentanoate. (2R,3S)-3-Isopropylmalate + NAD+ <=> (2S)-2-Isopropyl-3-oxosuccinate + NADH + H+ (R04426, EC 1.1.1.85). Catalysed by 3-isopropylmalate dehydrogenase: leuB (VF_0294). Then: 4-Methyl-2-oxopentanoate + CO2 <=> (2S)-2-Isopropyl-3-oxosuccinate (R01652). Non-enzymatic.

Ectoine biosynthesis, aspartate => ectoine (module M00033, complete in this genome):
1) L-Aspartate => 4-Phospho-L-aspartate. ATP + L-Aspartate <=> ADP + 4-Phospho-L-aspartate (R00480, EC 2.7.2.4). Catalysed by aspartate kinase: lysC (VF_0338), VF_0537, VF_A1125.
2) 4-Phospho-L-aspartate => L-Aspartate 4-semialdehyde. L-Aspartate 4-semialdehyde + Orthophosphate + NADP+ <=> 4-Phospho-L-aspartate + NADPH + H+ (R02291, EC 1.2.1.11). Catalysed by aspartate-semialdehyde dehydrogenase: asd (VF_1645), usg (VF_1698).
3) L-Aspartate 4-semialdehyde => L-2,4-Diaminobutanoate. L-Glutamate + L-Aspartate 4-semialdehyde <=> 2-Oxoglutarate + L-2,4-Diaminobutanoate (R06977, EC 2.6.1.76). Catalysed by diaminobutyrate-2-oxoglutarate transaminase: ectB (VF_A1123).
4) L-2,4-Diaminobutanoate => N(gamma)-Acetyldiaminobutyrate. L-2,4-Diaminobutanoate + Acetyl-CoA <=> N(gamma)-Acetyldiaminobutyrate + CoA (R06978, EC 2.3.1.178). Catalysed by L-2,4-diaminobutyric acid acetyltransferase: ectA (VF_A1122).
5) N(gamma)-Acetyldiaminobutyrate => Ectoine. N(gamma)-Acetyldiaminobutyrate <=> H2O + Ectoine (R06979, EC 4.2.1.108). Catalysed by L-ectoine synthase: ectC (VF_A1124).

Isoleucine biosynthesis, pyruvate => 2-oxobutanoate (module M00535, partly present):
1) Pyruvate => (R)-2-Methylmalate. Reaction R07399. No gene is listed for this step.
2) (R)-2-Methylmalate => 2-Methylmaleate. (R)-2-Methylmalate <=> 2-Methylmaleate + H2O (R03896, EC 4.2.1.35). Catalysed by 3-isopropylmalate/(R)-2-methylmalate dehydratase large subunit: leuC; 3-isopropylmalate/(R)-2-methylmalate dehydratase small subunit: leuD.
3) 2-Methylmaleate => D-erythro-3-Methylmalate. 2-Methylmaleate + H2O <=> D-erythro-3-Methylmalate (R03898, EC 4.2.1.35). Catalysed by 3-isopropylmalate/(R)-2-methylmalate dehydratase large subunit: leuC; 3-isopropylmalate/(R)-2-methylmalate dehydratase small subunit: leuD.
4) D-erythro-3-Methylmalate => 2-Oxobutanoate. 2-Oxobutanoate + CO2 + NADH + H+ <=> D-erythro-3-Methylmalate + NAD+ (R00994, EC 1.1.1.85). Catalysed by 3-isopropylmalate dehydrogenase: leuB.

Further reactions:
  2-Oxoglutarate <=> L-Glutamate. L-Alanine + 2-Oxoglutarate <=> Pyruvate + L-Glutamate (R00258, EC 2.6.1.2). Catalysed by alanine-synthesizing transaminase: yfbQ (VF_1673).
  Links 2-Oxoglutarate + L-Phenylalanine and L-Glutamate + Phenylpyruvate. L-Phenylalanine + 2-Oxoglutarate <=> Phenylpyruvate + L-Glutamate (R00694, EC 2.6.1.1). Catalysed by aspartate aminotransferase: VF_A0283.
  Links 2-Oxoglutarate + L-Tyrosine and L-Glutamate + 3-(4-Hydroxyphenyl)pyruvate. L-Tyrosine + 2-Oxoglutarate <=> 3-(4-Hydroxyphenyl)pyruvate + L-Glutamate (R00734, EC 2.6.1.1). Catalysed by aspartate aminotransferase: VF_A0283.
  2-Oxoglutarate => Succinyl-CoA. 2-Oxoglutarate + CoA + NAD+ <=> Succinyl-CoA + CO2 + NADH + H+ (R08549, EC 1.2.1.105). Catalysed by 2-oxoglutarate dehydrogenase E1 component: sucA (VF_0823); dihydrolipoyl dehydrogenase: lpd (VF_2178), VF_2301; 2-oxoglutarate dehydrogenase E2 component (dihydrolipoamide succinyltransferase): sucB (VF_0824).
  2-Oxoadipate => Glutaryl-CoA. 2-Oxoadipate + CoA + NAD+ <=> Glutaryl-CoA + CO2 + NADH + H+ (R01933, EC 1.2.1.-). Catalysed by dihydrolipoyl dehydrogenase: lpd, VF_2301; 2-oxoglutarate dehydrogenase E2 component (dihydrolipoamide succinyltransferase): sucB.
  2-Oxoadipate <=> L-2-Aminoadipate. L-2-Aminoadipate + 2-Oxoglutarate <=> 2-Oxoadipate + L-Glutamate (R01939, EC 2.6.1.39). Catalysed by 2-aminoadipate transaminase: ydcR (VF_A0852).
  Pyruvate => Acetyl-CoA. Pyruvate + CoA + NAD+ <=> Acetyl-CoA + CO2 + NADH + H+ (R00209, EC 1.2.1.104). Catalysed by pyruvate dehydrogenase E1 component: aceE (VF_2181); dihydrolipoyl dehydrogenase: lpd, VF_2301; pyruvate dehydrogenase E2 component (dihydrolipoyllysine-residue acetyltransferase): aceF (VF_2179).
  3-Methyl-2-oxobutanoic acid => 2-Methylpropanoyl-CoA. 3-Methyl-2-oxobutanoic acid + CoA + NAD+ <=> 2-Methylpropanoyl-CoA + CO2 + NADH + H+ (R01210, EC 1.2.1.25). Catalysed by dihydrolipoyl dehydrogenase: lpd, VF_2301.
  2-Oxobutanoate <=> (S)-2-Aminobutanoate. (S)-2-Aminobutanoate + 2-Oxoglutarate <=> 2-Oxobutanoate + L-Glutamate (R10991, EC 2.6.1.42). Catalysed by branched-chain amino acid aminotransferase: ilvE.
  (S)-3-Methyl-2-oxopentanoic acid => (S)-2-Methylbutanoyl-CoA. (S)-3-Methyl-2-oxopentanoic acid + CoA + NAD+ <=> (S)-2-Methylbutanoyl-CoA + CO2 + NADH + H+ (R03171, EC 1.2.1.25). Catalysed by dihydrolipoyl dehydrogenase: lpd, VF_2301.
  Oxaloacetate <=> L-Aspartate. L-Aspartate + 2-Oxoglutarate <=> Oxaloacetate + L-Glutamate (R00355, EC 2.6.1.1). Catalysed by aspartate aminotransferase: VF_A0283.
  alpha-Isopropylmalate => (2R,3S)-3-Isopropylmalate. (2R,3S)-3-Isopropylmalate <=> alpha-Isopropylmalate (R10170, EC 4.2.1.33). Catalysed by 3-isopropylmalate/(R)-2-methylmalate dehydratase large subunit: leuC; 3-isopropylmalate/(R)-2-methylmalate dehydratase small subunit: leuD.
  (2R,3S)-3-Isopropylmalate => 4-Methyl-2-oxopentanoate. (2R,3S)-3-Isopropylmalate + NAD+ <=> 4-Methyl-2-oxopentanoate + CO2 + NADH + H+ (R10052, EC 1.1.1.85). Catalysed by 3-isopropylmalate dehydrogenase: leuB.
  4-Methyl-2-oxopentanoate <=> L-Leucine. L-Leucine + 2-Oxoglutarate <=> 4-Methyl-2-oxopentanoate + L-Glutamate (R01090, EC 2.6.1.42). Catalysed by branched-chain amino acid aminotransferase: ilvE.
  4-Methyl-2-oxopentanoate => 3-Methylbutanoyl-CoA. 4-Methyl-2-oxopentanoate + CoA + NAD+ <=> 3-Methylbutanoyl-CoA + CO2 + NADH + H+ (R01651, EC 1.2.1.25). Catalysed by dihydrolipoyl dehydrogenase: lpd, VF_2301.
  L-Alanine <=> Pyruvate. L-Alanine + Glyoxylate <=> Pyruvate + Glycine (R00369, EC 2.6.1.44, 2.6.1.-). Catalysed by alanine-glyoxylate transaminase / serine-glyoxylate transaminase / serine-pyruvate transaminase: VF_0339; 2-aminoadipate transaminase: ydcR.
  2-(2'-Methylthio)ethylmalic acid <=> 3-(2'-Methylthio)ethylmalic acid (R08620, EC 4.2.1.170). Catalysed by 3-isopropylmalate/(R)-2-methylmalate dehydratase large subunit: leuC.
  Links 2-Oxo-5-methylthiopentanoic acid and Homomethionine. 2-Oxo-5-methylthiopentanoic acid + L-Amino acid <=> Homomethionine + 2-Oxo acid (R08622, EC 2.6.1.-). Catalysed by branched-chain amino acid aminotransferase: ilvE.
  2-(3'-Methylthio)propylmalic acid <=> 3-(3'-Methylthio)propylmalic acid (R08624, EC 4.2.1.170). Catalysed by 3-isopropylmalate/(R)-2-methylmalate dehydratase large subunit: leuC.
  Links 2-Oxo-6-methylthiohexanoic acid and Dihomomethionine. 2-Oxo-6-methylthiohexanoic acid + L-Amino acid <=> Dihomomethionine + 2-Oxo acid (R08626, EC 2.6.1.-). Catalysed by branched-chain amino acid aminotransferase: ilvE.
  2-(4'-Methylthio)butylmalic acid <=> 3-(4'-Methylthio)butylmalic acid (R08628, EC 4.2.1.170). Catalysed by 3-isopropylmalate/(R)-2-methylmalate dehydratase large subunit: leuC.
  2-(5'-Methylthio)pentylmalic acid <=> 3-(5'-Methylthio)pentylmalic acid (R08634, EC 4.2.1.170). Catalysed by 3-isopropylmalate/(R)-2-methylmalate dehydratase large subunit: leuC.
  2-(6'-Methylthio)hexylmalic acid <=> 3-(6'-Methylthio)hexylmalic acid (R08641, EC 4.2.1.170). Catalysed by 3-isopropylmalate/(R)-2-methylmalate dehydratase large subunit: leuC.
  2-(7'-Methylthio)heptylmalic acid <=> 3-(7'-Methylthio)heptylmalic acid (R08645, EC 4.2.1.170). Catalysed by 3-isopropylmalate/(R)-2-methylmalate dehydratase large subunit: leuC.

Modules complete in this genome:
  Valine/isoleucine biosynthesis, pyruvate => valine / 2-oxobutanoate => isoleucine (M00019)
  Ornithine biosynthesis, glutamate => ornithine (M00028)
  Ectoine biosynthesis, aspartate => ectoine (M00033)
  Citrate cycle, first carbon oxidation, oxaloacetate => 2-oxoglutarate (M00010)
  Citrate cycle, second carbon oxidation, 2-oxoglutarate => oxaloacetate (M00011)
  Leucine biosynthesis, 2-oxoisovalerate => 2-oxoisocaproate (M00432)
  Pyruvate oxidation, pyruvate => acetyl-CoA (M00307)
